# Nitrogen metabolism - Pantoea sp. PSNIH1
KEGG pathway pant00910
Organism: Pantoea sp. PSNIH1 (Prokaryotes > Bacteria > Enterobacteria > Pantoea)
The steps and any description are KEGG's general ones. This genome's genes are matched to them by orthology.
Class: Metabolism > Energy metabolism

[Reactions]
  Ammonia => L-Glutamine. ATP + L-Glutamate + Ammonia <=> ADP + Orthophosphate + L-Glutamine (R00253, EC 6.3.1.2). Catalysed by glutamine synthetase: glnA (PSNIH1_05605).
  L-Glutamate <=> Ammonia. L-Glutamate + NADP+ + H2O <=> 2-Oxoglutarate + Ammonia + NADPH + H+ (R00248, EC 1.4.1.13). Catalysed by glutamate synthase (NADPH) large chain: PSNIH1_07460.
  L-Glutamine => L-Glutamate. 2 L-Glutamate + NADP+ <=> L-Glutamine + 2-Oxoglutarate + NADPH + H+ (R00114, EC 1.4.1.13). Catalysed by glutamate synthase (NADPH) large chain: PSNIH1_07460.
  CO2 => HCO3-. HCO3- + H+ <=> CO2 + H2O (R10092, EC 4.2.1.1). Catalysed by carbonic anhydrase: PSNIH1_10925.
